Model Exported from COBRA Toolbox (emilpaulitz/PCM): MetaCyc:traumatin and (Z)-3-hexen-1-yl acetate biosynthesis
Organism: an organism or community that the file does not name
3 reactions and 3 genes.

1. 13-lipoperoxidase, EC 1.13.11.12
   O2, oxygen [chloroplast] + [FA0101] FA 18:3(9Z,12Z,15Z) [chloroplastMembrane] + 0.381198 prot_G00239 [chloroplast] => [FA0200] FA 18:3;O2 [(9Z,11E,15Z)-(13S)-Hydroperoxyoctadeca-9,11,15-trienoate] [chloroplastMembrane]
   Genes: ATBay_0_1G60530
   Rhea 34495, 34496; KEGG R07869; MetaNetX MNXR111452

2. 13-lipoperoxidase, EC 1.13.11.12
   O2, oxygen [chloroplast] + [FA0101] FA 18:3(9Z,12Z,15Z) [chloroplastMembrane] + 0.382283 prot_G00259 [chloroplast] => [FA0200] FA 18:3;O2 [(9Z,11E,15Z)-(13S)-Hydroperoxyoctadeca-9,11,15-trienoate] [chloroplastMembrane]
   Genes: ATBay_0_1G65260
   Rhea 34495, 34496; KEGG R07869; MetaNetX MNXR111452

3. 13-lipoperoxidase, EC 1.13.11.12
   O2, oxygen [chloroplast] + [FA0101] FA 18:3(9Z,12Z,15Z) [chloroplastMembrane] + 0.372209 prot_G00821 [chloroplast] => [FA0200] FA 18:3;O2 [(9Z,11E,15Z)-(13S)-Hydroperoxyoctadeca-9,11,15-trienoate] [chloroplastMembrane]
   Genes: ATBay_0_3G41460
   Rhea 34495, 34496; KEGG R07869; MetaNetX MNXR111452